One subsystem of GCA_009680455.1 (dienerlab/2026_strain_course), a genome-scale metabolic model of an organism or community that the file does not name: 5 reactions and 5 genes.

1. hydrogen-carbonate:L-glutamine amido-ligase (ADP-forming, carbamate-phosphorylating), EC 6.3.5.5
   H2O + 2 ATP + L-Glutamine + H2CO3 → Phosphate + 2 H+ + 2 ADP + L-Glutamate + Carbamoylphosphate  (cytosol)
   Genes: WKRD01000003_1_259 and WKRD01000003_1_260

2. N2-succinyl-L-ornithine:2-oxoglutarate 5-aminotransferase, EC 2.6.1.81
   2-Oxoglutarate + N2-Succinyl-L-ornithine ⇌ L-Glutamate + N-Succinyl-L-glutamate 5-semialdehyde  (cytosol)
   Genes: WKRD01000010_1_5

3. L-Citrulline:L-aspartate ligase (AMP-forming), EC 6.3.4.5
   ATP + L-Aspartate + Citrulline → PPi + 2 H+ + AMP + L-Argininosuccinate  (cytosol)
   Genes: WKRD01000010_1_1

4. 2-(Nomega-L-arginino)succinate arginine-lyase (fumarate-forming), EC 4.3.2.1
   L-Argininosuccinate ⇌ Fumarate + L-Arginine  (cytosol)
   Genes: WKRD01000007_1_117

5. rxn07456, EC 6.3.5.5
   NH3 + 2 ATP + H2CO3 → Phosphate + 2 H+ + 2 ADP + Carbamoylphosphate  (cytosol)
   Genes: WKRD01000003_1_259 and WKRD01000003_1_260

Genes: WKRD01000003_1_259, WKRD01000003_1_260, WKRD01000007_1_117, WKRD01000010_1_1, WKRD01000010_1_5

Subsystem: ARGSYN-SUCC-PWY